CP058975 (sDiegoMart/coralme): Cell Envelope Biosynthesis
Organism: an organism or community that the file does not name
99 reactions and 42 genes.
The model file names no subsystems; reactions are grouped by the subsystem or pathway that their identifiers have in BiGG, VMH, KEGG or MetaCyc, so a group may be only a fragment of its pathway.

1. 3-oxoacyl-[acyl-carrier-protein] reductase (n-C4:0), EC 1.1.1.100
   H+ + NADPH + Acetoacetyl-ACP ⇌ NADP+ + (3R)-3-Hydroxyacyl-[acyl-carrier protein]  (cytosol)
   Genes: G_PA14_25660 [HXW90_24025]

2. 3-hydroxyacyl-[acyl-carrier-protein] dehydratase (n-C4:0), EC 4.2.1.58, 4.2.1.59
   (3R)-3-Hydroxyacyl-[acyl-carrier protein] → H2O + But-2-enoyl-[acyl-carrier protein]  (cytosol)
   Genes: G_PA14_17190 [HXW90_07115]

3. 3-oxoacyl-[acyl-carrier-protein] synthase (n-C6:0), EC 2.3.1.86, 2.3.1.179, 2.3.1.41
   H+ + Malonyl-[acyl-carrier protein] + Butyryl-ACP (n-C4:0ACP) → CO2 + Acyl carrier protein + 3-Oxohexanoyl-[acyl-carrier protein]  (cytosol)
   Genes: G_PA14_25690 [HXW90_24015] or G_PA14_43690 [HXW90_09790] or G_PA14_46490 [HXW90_27115]

4. 3-oxoacyl-[acyl-carrier-protein] reductase (n-C6:0), EC 1.1.1.100, 2.3.1.-, 2.3.1.85, 2.3.1.86
   H+ + NADPH + 3-Oxohexanoyl-[acyl-carrier protein] ⇌ NADP+ + (R)-3-Hydroxyhexanoyl-[acyl-carrier protein]  (cytosol)
   Genes: G_PA14_25660 [HXW90_24025]

5. 3-hydroxyacyl-[acyl-carrier-protein] dehydratase (n-C6:0), EC 2.3.1.-, 2.3.1.85, 2.3.1.86, 4.2.1.58, 4.2.1.59
   (R)-3-Hydroxyhexanoyl-[acyl-carrier protein] → H2O + Trans-Hex-2-enoyl-[acyl-carrier protein]  (cytosol)
   Genes: G_PA14_17190 [HXW90_07115]

6. Acyl-[acyl-carrier-protein] synthetase (n-C14:0), EC 6.2.1.20
   ATP + Tetradecanoate (n-C14:0) + Acyl carrier protein → AMP + Diphosphate + Myristoyl-ACP (n-C14:0ACP)  (cytosol)
   Genes: G_PA14_25670 [HXW90_24020]

7. 3-oxoacyl-[acyl-carrier-protein] synthase (n-C16:0), EC 2.3.1.86, 2.3.1.179, 2.3.1.41
   H+ + Malonyl-[acyl-carrier protein] + Myristoyl-ACP (n-C14:0ACP) → CO2 + Acyl carrier protein + 3-Oxohexadecanoyl-[acyl-carrier protein]  (cytosol)
   Genes: G_PA14_25690 [HXW90_24015] or G_PA14_43690 [HXW90_09790] or G_PA14_46490 [HXW90_27115]

8. 3-oxoacyl-[acyl-carrier-protein] reductase (n-C16:0), EC 1.1.1.100, 2.3.1.-, 2.3.1.85, 2.3.1.86
   H+ + NADPH + 3-Oxohexadecanoyl-[acyl-carrier protein] ⇌ NADP+ + R-3-hydroxypalmitoyl-[acyl-carrier protein]  (cytosol)
   Genes: G_PA14_25660 [HXW90_24025]

9. 3-hydroxyacyl-[acyl-carrier-protein] dehydratase (n-C16:0), EC 2.3.1.-, 2.3.1.85, 2.3.1.86, 4.2.1.59, 4.2.1.61
   R-3-hydroxypalmitoyl-[acyl-carrier protein] → H2O + Trans-Hexadec-2-enoyl-[acyl-carrier protein]  (cytosol)
   Genes: G_PA14_17190 [HXW90_07115]

10. Acyl-[acyl-carrier-protein] synthetase  (n-C14:1), EC 6.2.1.20
   ATP + Tetradecenoate (n-C14:1) + Acyl carrier protein → AMP + Diphosphate + Cis-tetradec-7-enoyl-[acyl-carrier protein] (n-C14:1)  (cytosol)
   Genes: G_PA14_25670 [HXW90_24020]

11. 3-oxoacyl-[acyl-carrier-protein] synthase (n-C16:1), EC 2.3.1.41
   H+ + Malonyl-[acyl-carrier protein] + Cis-tetradec-7-enoyl-[acyl-carrier protein] (n-C14:1) → CO2 + Acyl carrier protein + 3-oxo-cis-palm-9-eoyl-[acyl-carrier protein]  (cytosol)
   Genes: G_PA14_43690 [HXW90_09790]

12. 3-oxoacyl-[acyl-carrier-protein] reductase (n-C16:1), EC 1.1.1.100
   H+ + NADPH + 3-oxo-cis-palm-9-eoyl-[acyl-carrier protein] → NADP+ + (R)-3-hydroxy-cis-palm-9-eoyl-[acyl-carrier protein]  (cytosol)
   Genes: G_PA14_25660 [HXW90_24025]

13. 3-hydroxyacyl-[acyl-carrier-protein] dehydratase (n-C16:1), EC 4.2.1.61, 4.2.1.59
   (R)-3-hydroxy-cis-palm-9-eoyl-[acyl-carrier protein] → H2O + Trans-3-cis-9-palmitoleoyl-[acyl-carrier protein]  (cytosol)
   Genes: G_PA14_17190 [HXW90_07115]

14. Acyl-[acyl-carrier-protein] synthetase  (n-C16:0), EC 6.2.1.20
   ATP + Hexadecanoate (n-C16:0) + Acyl carrier protein → AMP + Diphosphate + Palmitoyl-ACP (n-C16:0ACP)  (cytosol)
   Genes: G_PA14_25670 [HXW90_24020]

15. 3-oxoacyl-[acyl-carrier-protein] synthase (n-C18:0), EC 2.3.1.41
   H+ + Malonyl-[acyl-carrier protein] + Palmitoyl-ACP (n-C16:0ACP) → CO2 + Acyl carrier protein + 3-Oxooctadecanoyl-[acyl-carrier protein]  (cytosol)
   Genes: G_PA14_43690 [HXW90_09790]

16. 3-oxoacyl-[acyl-carrier-protein] reductase (n-C18:0), EC 1.1.1.100
   H+ + NADPH + 3-Oxooctadecanoyl-[acyl-carrier protein] ⇌ NADP+ + (R)-3-Hydroxyoctadecanoyl-[acyl-carrier protein]  (cytosol)
   Genes: G_PA14_25660 [HXW90_24025]

17. 3-hydroxyacyl-[acyl-carrier-protein] dehydratase (n-C18:0), EC 2.3.1.-, 4.2.1.-, 4.2.1.61, 4.2.1.59
   (R)-3-Hydroxyoctadecanoyl-[acyl-carrier protein] → H2O + Trans-octadec-2-enoyl-[acyl-carrier protein]  (cytosol)
   Genes: G_PA14_17190 [HXW90_07115]

18. Acyl-[acyl-carrier-protein] synthetase  (n-C16:1)
   ATP + Hexadecenoate (n-C16:1) + Acyl carrier protein → AMP + Diphosphate + Cis-hexadec-9-enoyl-[acyl-carrier protein] (n-C16:1)  (cytosol)
   Genes: G_PA14_25670 [HXW90_24020]

19. 3-oxoacyl-[acyl-carrier-protein] synthase (n-C18:1), EC 2.3.1.179, 2.3.1.41
   H+ + Malonyl-[acyl-carrier protein] + Cis-hexadec-9-enoyl-[acyl-carrier protein] (n-C16:1) → CO2 + Acyl carrier protein + 3-oxo-cis-vacc-11-enoyl-[acyl-carrier protein]  (cytosol)
   Genes: G_PA14_43690 [HXW90_09790]

20. 3-oxoacyl-[acyl-carrier-protein] reductase (n-C18:1), EC 1.1.1.100
   H+ + NADPH + 3-oxo-cis-vacc-11-enoyl-[acyl-carrier protein] → NADP+ + (R)-3-hydroxy-cis-vacc-11-enoyl-[acyl-carrier protein]  (cytosol)
   Genes: G_PA14_25660 [HXW90_24025]

21. 3-hydroxyacyl-[acyl-carrier-protein] dehydratase (n-C18:1), EC 4.2.1.61, 4.2.1.59
   (R)-3-hydroxy-cis-vacc-11-enoyl-[acyl-carrier protein] → H2O + Trans-3-cis-11-vacceoyl-[acyl-carrier protein]  (cytosol)
   Genes: G_PA14_17190 [HXW90_07115]

22. Acyl-[acyl-carrier-protein] synthetase  (n-C18:1)
   ATP + Octadecenoate (n-C18:1) + Acyl carrier protein → AMP + Diphosphate + Cis-octadec-11-enoyl-[acyl-carrier protein] (n-C18:1)  (cytosol)
   Genes: G_PA14_25670 [HXW90_24020]

23. Acyl-[acyl-carrier-protein] synthetase  (n-C18:0), EC 6.2.1.20
   ATP + Octadecanoate (n-C18:0) + Acyl carrier protein → AMP + Diphosphate + Octadecanoyl-ACP (n-C18:0ACP)  (cytosol)
   Genes: G_PA14_25670 [HXW90_24020]

24. Acyl-[acyl-carrier-protein] synthetase  (n-C12:0), EC 6.2.1.
   ATP + Dodecanoate (n-C12:0) + Acyl carrier protein → AMP + Diphosphate + Dodecanoyl-ACP (n-C12:0ACP)  (cytosol)
   Genes: G_PA14_25670 [HXW90_24020]

25. 3-oxoacyl-[acyl-carrier-protein] synthase (n-C14:0), EC 2.3.1.86, 2.3.1.179, 2.3.1.41
   H+ + Malonyl-[acyl-carrier protein] + Dodecanoyl-ACP (n-C12:0ACP) → CO2 + Acyl carrier protein + 3-Oxotetradecanoyl-[acyl-carrier protein]  (cytosol)
   Genes: G_PA14_25690 [HXW90_24015] or G_PA14_43690 [HXW90_09790] or G_PA14_46490 [HXW90_27115]

26. 3-oxoacyl-[acyl-carrier-protein] reductase (n-C14:0), EC 1.1.1.100, 2.3.1.-, 2.3.1.85, 2.3.1.86
   H+ + NADPH + 3-Oxotetradecanoyl-[acyl-carrier protein] ⇌ NADP+ + (R)-3-Hydroxytetradecanoyl-[acyl-carrier protein]  (cytosol)
   Genes: G_PA14_25660 [HXW90_24025]

27. 3-hydroxyacyl-[acyl-carrier-protein] dehydratase (n-C14:0), EC 2.3.1.-, 2.3.1.85, 2.3.1.86, 4.2.1.59, 4.2.1.61
   (R)-3-Hydroxytetradecanoyl-[acyl-carrier protein] → H2O + Trans-Tetradec-2-enoyl-[acyl-carrier protein]  (cytosol)
   Genes: G_PA14_17190 [HXW90_07115]

28. Acyl-[acyl-carrier-protein] synthetase  (n-C10:0), EC 6.2.1.20
   ATP + Acyl carrier protein + Decanoate (n-C10:0) → AMP + Diphosphate + Decanoyl-ACP (n-C10:0ACP)  (cytosol)
   Genes: G_PA14_25670 [HXW90_24020]

29. 3-oxoacyl-[acyl-carrier-protein] synthase (n-C12:0), EC 2.3.1.86, 2.3.1.179, 2.3.1.41
   H+ + Malonyl-[acyl-carrier protein] + Decanoyl-ACP (n-C10:0ACP) → CO2 + Acyl carrier protein + 3-Oxododecanoyl-[acyl-carrier protein]  (cytosol)
   Genes: G_PA14_25690 [HXW90_24015] or G_PA14_43690 [HXW90_09790] or G_PA14_46490 [HXW90_27115]

30. 3-oxoacyl-[acyl-carrier-protein] reductase (n-C12:0), EC 1.1.1.100, 2.3.1.-, 2.3.1.85, 2.3.1.86
   H+ + NADPH + 3-Oxododecanoyl-[acyl-carrier protein] ⇌ NADP+ + (R)-3-Hydroxydodecanoyl-[acyl-carrier protein]  (cytosol)
   Genes: G_PA14_25660 [HXW90_24025]

31. 3-hydroxyacyl-[acyl-carrier-protein] dehydratase (n-C12:0), EC 2.3.1.-, 2.3.1.85, 2.3.1.86, 4.2.1.58, 4.2.1.59, 4.2.1.60, 4.2.1.61
   (R)-3-Hydroxydodecanoyl-[acyl-carrier protein] → H2O + Trans-Dodec-2-enoyl-[acyl-carrier protein]  (cytosol)
   Genes: G_PA14_17190 [HXW90_07115]

32. Acyl-[acyl-carrier-protein] synthetase  (n-C8:0), EC 6.2.1.
   ATP + Acyl carrier protein + Octanoate (n-C8:0) → AMP + Diphosphate + Octanoyl-ACP (n-C8:0ACP)  (cytosol)
   Genes: G_PA14_25670 [HXW90_24020]

33. 3-oxoacyl-[acyl-carrier-protein] synthase (n-C10:0), EC 2.3.1.86, 2.3.1.179, 2.3.1.41
   H+ + Malonyl-[acyl-carrier protein] + Octanoyl-ACP (n-C8:0ACP) → CO2 + Acyl carrier protein + 3-Oxodecanoyl-[acyl-carrier protein]  (cytosol)
   Genes: G_PA14_25690 [HXW90_24015] or G_PA14_43690 [HXW90_09790] or G_PA14_46490 [HXW90_27115]

34. 3-oxoacyl-[acyl-carrier-protein] reductase (n-C10:0), EC 1.1.1.100, 2.3.1.-, 2.3.1.85, 2.3.1.86
   H+ + NADPH + 3-Oxodecanoyl-[acyl-carrier protein] ⇌ NADP+ + (R)-3-Hydroxydecanoyl-[acyl-carrier protein]  (cytosol)
   Genes: G_PA14_25660 [HXW90_24025]

35. 3-hydroxyacyl-[acyl-carrier-protein] dehydratase (n-C10:0), EC 2.3.1.-, 2.3.1.85, 2.3.1.86, 4.2.1.58, 4.2.1.59, 4.2.1.60, 4.2.1.61
   (R)-3-Hydroxydecanoyl-[acyl-carrier protein] → H2O + Trans-Dec-2-enoyl-[acyl-carrier protein]  (cytosol)
   Genes: G_PA14_17190 [HXW90_07115]

36. Trans-2-decenoyl-ACP isomerase, EC 4.2.1.59, 5.3.3.14
   Trans-Dec-2-enoyl-[acyl-carrier protein] ⇌ Cis-dec-3-enoyl-[acyl-carrier protein] (n-C10:1)  (cytosol)
   Genes: G_PA14_43680 [HXW90_09795]

37. 3-oxoacyl-[acyl-carrier-protein] synthase (n-C12:1), EC 2.3.1.41
   H+ + Malonyl-[acyl-carrier protein] + Cis-dec-3-enoyl-[acyl-carrier protein] (n-C10:1) → CO2 + Acyl carrier protein + 3-oxo-cis-dodec-5-enoyl-[acyl-carrier protein]  (cytosol)
   Genes: G_PA14_43690 [HXW90_09790]

38. 3-oxoacyl-[acyl-carrier-protein] reductase (n-C12:1), EC 1.1.1.100
   H+ + NADPH + 3-oxo-cis-dodec-5-enoyl-[acyl-carrier protein] → NADP+ + (R)-3-hydroxy-cis-dodec-5-enoyl-[acyl-carrier protein]  (cytosol)
   Genes: G_PA14_25660 [HXW90_24025]

39. 3-hydroxyacyl-[acyl-carrier-protein] dehydratase (n-C12:1), EC 4.2.1.61, 4.2.1.59
   (R)-3-hydroxy-cis-dodec-5-enoyl-[acyl-carrier protein] → H2O + Trans-3-cis-5-dodecenoyl-[acyl-carrier protein]  (cytosol)
   Genes: G_PA14_17190 [HXW90_07115]

40. Enoyl-[acyl-carrier-protein] reductase (NADH) (n-C12:1), EC 1.3.1.9, 1.3.1.44
   H+ + NADH + Trans-3-cis-5-dodecenoyl-[acyl-carrier protein] → NAD+ + Cis-dodec-5-enoyl-[acyl-carrier protein] (n-C12:1)  (cytosol)
   Genes: G_PA14_25900 [HXW90_08860]

41. 3-oxoacyl-[acyl-carrier-protein] synthase (n-C14:1), EC 2.3.1.41
   H+ + Malonyl-[acyl-carrier protein] + Cis-dodec-5-enoyl-[acyl-carrier protein] (n-C12:1) → CO2 + Acyl carrier protein + 3-oxo-cis-myristol-7-eoyl-[acyl-carrier protein]  (cytosol)
   Genes: G_PA14_43690 [HXW90_09790]

42. 3-oxoacyl-[acyl-carrier-protein] reductase (n-C14:1), EC 1.1.1.100
   H+ + NADPH + 3-oxo-cis-myristol-7-eoyl-[acyl-carrier protein] → NADP+ + (R)-3-hydroxy-cis-myristol-7-eoyl-[acyl-carrier protein]  (cytosol)
   Genes: G_PA14_25660 [HXW90_24025]

43. 3-hydroxyacyl-[acyl-carrier-protein] dehydratase (n-C14:1), EC 4.2.1.61, 4.2.1.59
   (R)-3-hydroxy-cis-myristol-7-eoyl-[acyl-carrier protein] → H2O + Trans-3-cis-7-myristoleoyl-[acyl-carrier protein]  (cytosol)
   Genes: G_PA14_17190 [HXW90_07115]

44. Fatty-acyl-ACP hydrolase, EC 3.1.2.21
   H2O + Octanoyl-ACP (n-C8:0ACP) → H+ + Acyl carrier protein + Octanoate (n-C8:0)  (cytosol)
   Genes: G_PA14_56600 [HXW90_07595]

45. Fatty-acyl-ACP hydrolase, EC 3.1.2.21
   H2O + Decanoyl-ACP (n-C10:0ACP) → H+ + Acyl carrier protein + Decanoate (n-C10:0)  (cytosol)
   Genes: G_PA14_56600 [HXW90_07595]

46. Fatty-acyl-ACP hydrolase, EC 3.1.2.21
   H2O + Dodecanoyl-ACP (n-C12:0ACP) → H+ + Dodecanoate (n-C12:0) + Acyl carrier protein  (cytosol)
   Genes: G_PA14_56600 [HXW90_07595]

47. Fatty-acyl-ACP hydrolase, EC 3.1.2.14
   H2O + Cis-hexadec-9-enoyl-[acyl-carrier protein] (n-C16:1) → H+ + Hexadecenoate (n-C16:1) + Acyl carrier protein  (cytosol)
   Genes: G_PA14_56600 [HXW90_07595]

48. Fatty-acyl-ACP hydrolase, EC 3.1.2.14
   H2O + Palmitoyl-ACP (n-C16:0ACP) → H+ + Hexadecanoate (n-C16:0) + Acyl carrier protein  (cytosol)
   Genes: G_PA14_56600 [HXW90_07595]

49. Fatty-acyl-ACP hydrolase, EC 3.1.2.14
   H2O + Cis-tetradec-7-enoyl-[acyl-carrier protein] (n-C14:1) → H+ + Tetradecenoate (n-C14:1) + Acyl carrier protein  (cytosol)
   Genes: G_PA14_56600 [HXW90_07595]

50. Fatty-acyl-ACP hydrolase, EC 3.1.2.14
   H2O + Myristoyl-ACP (n-C14:0ACP) → H+ + Tetradecanoate (n-C14:0) + Acyl carrier protein  (cytosol)
   Genes: G_PA14_56600 [HXW90_07595]

51. 3-oxoacyl-[acyl-carrier-protein] synthase (n-C8:0), EC 2.3.1.86, 2.3.1.179, 2.3.1.41
   H+ + Malonyl-[acyl-carrier protein] + Hexanoyl-ACP (n-C6:0ACP) → CO2 + Acyl carrier protein + 3-Oxooctanoyl-[acyl-carrier protein]  (cytosol)
   Genes: G_PA14_25690 [HXW90_24015] or G_PA14_43690 [HXW90_09790] or G_PA14_46490 [HXW90_27115]

52. 3-oxoacyl-[acyl-carrier-protein] reductase (n-C8:0), EC 1.1.1.100, 2.3.1.-, 2.3.1.85, 2.3.1.86
   H+ + NADPH + 3-Oxooctanoyl-[acyl-carrier protein] ⇌ NADP+ + (R)-3-Hydroxyoctanoyl-[acyl-carrier protein]  (cytosol)
   Genes: G_PA14_25660 [HXW90_24025]

53. 3-hydroxyacyl-[acyl-carrier-protein] dehydratase (n-C8:0), EC 2.3.1.-, 2.3.1.85, 2.3.1.86, 4.2.1.58, 4.2.1.59, 4.2.1.61
   (R)-3-Hydroxyoctanoyl-[acyl-carrier protein] → H2O + Trans-Oct-2-enoyl-[acyl-carrier protein]  (cytosol)
   Genes: G_PA14_17190 [HXW90_07115]

54. D-alanine-D-alanine ligase (reversible), EC 6.3.2.4
   ATP + 2 D-Alanine ⇌ ADP + Phosphate + H+ + D-Alanyl-D-alanine  (cytosol)
   Genes: G_PA14_57320 [HXW90_05345]

55. UDP-N-acetylmuramoyl-L-alanyl-D-glutamyl-meso-2,6-diaminopimeloyl-D-alanyl-D-alanine synthetase, EC 6.3.2.10
   ATP + D-Alanyl-D-alanine + UDP-N-acetylmuramoyl-L-alanyl-D-gamma-glutamyl-meso-2,6-diaminopimelate → ADP + Phosphate + H+ + UDP-N-acetylmuramoyl-L-alanyl-D-glutamyl-meso-2,6-diaminopimeloyl-D-alanyl-D-alanine  (cytosol)
   Genes: G_PA14_57390 [HXW90_05315]

56. Phospho-N-acetylmuramoyl-pentapeptide-transferase (meso-2,6-diaminopimelate), EC 2.7.8.13
   Undecaprenyl phosphate + UDP-N-acetylmuramoyl-L-alanyl-D-glutamyl-meso-2,6-diaminopimeloyl-D-alanyl-D-alanine → UMP + Undecaprenyl-diphospho-N-acetylmuramoyl-L-alanyl-D-glutamyl-meso-2,6-diaminopimeloyl-D-alanyl-D-alanine  (cytosol)
   Genes: G_PA14_57380 [HXW90_05320]

57. UDP-N-acetylglucosamine-N-acetylmuramyl-(pentapeptide)pyrophosphoryl-undecaprenol N-acetylglucosamine transferase, EC 2.4.1.227
   UDP-N-acetyl-D-glucosamine + Undecaprenyl-diphospho-N-acetylmuramoyl-L-alanyl-D-glutamyl-meso-2,6-diaminopimeloyl-D-alanyl-D-alanine → H+ + UDP + Undecaprenyl-diphospho-N-acetylmuramoyl-(N-acetylglucosamine)-L-ala-D-glu-meso-2,6-diaminopimeloyl-D-ala-D-ala  (cytosol)
   Genes: G_PA14_57340 [HXW90_05335]

58. Ethanolamine ammonia-lyase, EC 4.3.1.7
   Ethanolamine → Ammonium + Acetaldehyde  (cytosol)
   Genes: G_PA14_11770 [HXW90_27860] and G_PA14_11760 [HXW90_27865]

59. Fatty-acid-CoA ligase (decanoate transport via vectoral Co-A coupling), EC 6.2.1.-, 6.2.1.3
   ATP [cytosol] + CoA [cytosol] + H+ [periplasm] + Decanoate (n-C10:0) [periplasm] → H+ [cytosol] + AMP [cytosol] + Diphosphate [cytosol] + Decanoyl-CoA (n-C10:0CoA) [cytosol]
   Genes: G_PA14_21370 [HXW90_24650] or G_PA14_21340 [HXW90_24655] or G_PA14_31470 [HXW90_19195] or G_PA14_13110 [HXW90_05230] or G_PA14_43610 [HXW90_09830]

60. Fatty-acid-CoA thioesterase (decanoate), EC 3.1.2.2, 3.1.2.-
   H2O + Decanoyl-CoA (n-C10:0CoA) → H+ + CoA + Decanoate (n-C10:0)  (cytosol)
   Genes: G_PA14_12870 [HXW90_27505]

61. Fatty-acid-CoA ligase (dodecanoate transport via vectoral Co-A coupling), EC 6.2.1.-, 6.2.1.3
   ATP [cytosol] + CoA [cytosol] + H+ [periplasm] + Dodecanoate (n-C12:0) [periplasm] → H+ [cytosol] + AMP [cytosol] + Diphosphate [cytosol] + Dodecanoyl-CoA (n-C12:0CoA) [cytosol]
   Genes: G_PA14_21370 [HXW90_24650] or G_PA14_21340 [HXW90_24655] or G_PA14_31470 [HXW90_19195] or G_PA14_13110 [HXW90_05230] or G_PA14_43610 [HXW90_09830]

62. Fatty-acid-CoA thioesterase (dodecanoate), EC 3.1.2.2, 3.1.2.-
   H2O + Dodecanoyl-CoA (n-C12:0CoA) → H+ + CoA + Dodecanoate (n-C12:0)  (cytosol)
   Genes: G_PA14_12870 [HXW90_27505]

63. Fatty-acid-CoA ligase (tetradecanoate transport via vectoral Co-A coupling), EC 6.2.1.-, 6.2.1.3
   ATP [cytosol] + CoA [cytosol] + H+ [periplasm] + Tetradecanoate (n-C14:0) [periplasm] → H+ [cytosol] + AMP [cytosol] + Diphosphate [cytosol] + Tetradecanoyl-CoA (n-C14:0CoA) [cytosol]
   Genes: G_PA14_21370 [HXW90_24650] or G_PA14_21340 [HXW90_24655] or G_PA14_31470 [HXW90_19195] or G_PA14_13110 [HXW90_05230] or G_PA14_43610 [HXW90_09830]

64. Fatty-acid-CoA thioesterase (tetradecanoate), EC 3.1.2.2, 3.1.2.-
   H2O + Tetradecanoyl-CoA (n-C14:0CoA) → H+ + CoA + Tetradecanoate (n-C14:0)  (cytosol)
   Genes: G_PA14_12870 [HXW90_27505]

65. Fatty-acid-CoA ligase (tetradecenoate transport via vectoral Co-A coupling), EC 6.2.1.-, 6.2.1.3
   ATP [cytosol] + CoA [cytosol] + H+ [periplasm] + Tetradecenoate (n-C14:1) [periplasm] → H+ [cytosol] + AMP [cytosol] + Diphosphate [cytosol] + Tetradecenoyl-CoA (n-C14:1CoA) [cytosol]
   Genes: G_PA14_21370 [HXW90_24650] or G_PA14_21340 [HXW90_24655] or G_PA14_31470 [HXW90_19195] or G_PA14_13110 [HXW90_05230] or G_PA14_43610 [HXW90_09830]

66. Fatty-acid-CoA thioesterase (tetradecenoate), EC 3.1.2.-
   H2O + Tetradecenoyl-CoA (n-C14:1CoA) → H+ + CoA + Tetradecenoate (n-C14:1)  (cytosol)
   Genes: G_PA14_12870 [HXW90_27505]

67. Fatty-acid-CoA ligase (hexadecanoate transport via vectoral Co-A coupling), EC 6.2.1.-, 6.2.1.3
   ATP [cytosol] + CoA [cytosol] + H+ [periplasm] + Hexadecanoate (n-C16:0) [periplasm] → H+ [cytosol] + AMP [cytosol] + Diphosphate [cytosol] + Palmitoyl-CoA (n-C16:0CoA) [cytosol]
   Genes: G_PA14_21370 [HXW90_24650] or G_PA14_21340 [HXW90_24655] or G_PA14_31470 [HXW90_19195] or G_PA14_13110 [HXW90_05230] or G_PA14_43610 [HXW90_09830]

68. Fatty-acid-CoA thioesterase (hexadecanoate), EC 3.1.2.2, 3.1.2.22, 3.1.2.-
   H2O + Palmitoyl-CoA (n-C16:0CoA) → H+ + CoA + Hexadecanoate (n-C16:0)  (cytosol)
   Genes: G_PA14_12870 [HXW90_27505]

69. Fatty-acid-CoA ligase (hexadecenoate transport via vectoral Co-A coupling), EC 6.2.1.-, 6.2.1.3
   ATP [cytosol] + CoA [cytosol] + H+ [periplasm] + Hexadecenoate (n-C16:1) [periplasm] → H+ [cytosol] + AMP [cytosol] + Diphosphate [cytosol] + Hexadecenoyl-CoA (n-C16:1CoA) [cytosol]
   Genes: G_PA14_21370 [HXW90_24650] or G_PA14_21340 [HXW90_24655] or G_PA14_31470 [HXW90_19195] or G_PA14_13110 [HXW90_05230] or G_PA14_43610 [HXW90_09830]

70. Fatty-acid-CoA thioesterase (hexadecenoate), EC 3.1.2.-
   H2O + Hexadecenoyl-CoA (n-C16:1CoA) → H+ + CoA + Hexadecenoate (n-C16:1)  (cytosol)
   Genes: G_PA14_12870 [HXW90_27505]

71. Fatty-acid-CoA ligase (octadecanoate transport via vectoral Co-A coupling), EC 6.2.1.-, 6.2.1.3
   ATP [cytosol] + CoA [cytosol] + H+ [periplasm] + Octadecanoate (n-C18:0) [periplasm] → H+ [cytosol] + AMP [cytosol] + Diphosphate [cytosol] + Stearoyl-CoA (n-C18:0CoA) [cytosol]
   Genes: G_PA14_21370 [HXW90_24650] or G_PA14_21340 [HXW90_24655] or G_PA14_31470 [HXW90_19195] or G_PA14_13110 [HXW90_05230] or G_PA14_43610 [HXW90_09830]

72. Fatty-acid-CoA thioesterase (octadecanoate), EC 3.1.2.2, 3.1.2.-
   H2O + Stearoyl-CoA (n-C18:0CoA) → H+ + CoA + Octadecanoate (n-C18:0)  (cytosol)
   Genes: G_PA14_12870 [HXW90_27505]

73. Fatty-acid-CoA ligase (octadecenoate transport via vectoral Co-A coupling), EC 6.2.1.-, 6.2.1.3
   ATP [cytosol] + CoA [cytosol] + H+ [periplasm] + Octadecenoate (n-C18:1) [periplasm] → H+ [cytosol] + AMP [cytosol] + Diphosphate [cytosol] + Octadecenoyl-CoA (n-C18:1CoA) [cytosol]
   Genes: G_PA14_21370 [HXW90_24650] or G_PA14_21340 [HXW90_24655] or G_PA14_31470 [HXW90_19195] or G_PA14_13110 [HXW90_05230] or G_PA14_43610 [HXW90_09830]

74. Fatty-acid-CoA thioesterase (octadecenoate), EC 3.1.2.-
   H2O + Octadecenoyl-CoA (n-C18:1CoA) → H+ + CoA + Octadecenoate (n-C18:1)  (cytosol)
   Genes: G_PA14_12870 [HXW90_27505]

75. Fatty-acid-CoA ligase (hexanoate transport via vectoral Co-A coupling), EC 6.2.1.-, 6.2.1.3
   ATP [cytosol] + CoA [cytosol] + H+ [periplasm] + Hexanoate (n-C6:0) [periplasm] → H+ [cytosol] + AMP [cytosol] + Diphosphate [cytosol] + Hexanoyl-CoA (n-C6:0CoA) [cytosol]
   Genes: G_PA14_21370 [HXW90_24650] or G_PA14_21340 [HXW90_24655] or G_PA14_31470 [HXW90_19195] or G_PA14_13110 [HXW90_05230] or G_PA14_43610 [HXW90_09830]

76. Fatty-acid-CoA thioesterase (hexanoate), EC 3.1.2.-
   H2O + Hexanoyl-CoA (n-C6:0CoA) → H+ + CoA + Hexanoate (n-C6:0)  (cytosol)
   Genes: G_PA14_12870 [HXW90_27505]

77. Fatty-acid-CoA ligase (octanoate transport via vectoral Co-A coupling), EC 6.2.1.-, 6.2.1.3
   ATP [cytosol] + CoA [cytosol] + H+ [periplasm] + Octanoate (n-C8:0) [periplasm] → H+ [cytosol] + AMP [cytosol] + Diphosphate [cytosol] + Octanoyl-CoA (n-C8:0CoA) [cytosol]
   Genes: G_PA14_21370 [HXW90_24650] or G_PA14_21340 [HXW90_24655] or G_PA14_31470 [HXW90_19195] or G_PA14_13110 [HXW90_05230] or G_PA14_43610 [HXW90_09830]

78. Fatty-acid-CoA thioesterase (octanoate), EC 3.1.2.-
   H2O + Octanoyl-CoA (n-C8:0CoA) → H+ + CoA + Octanoate (n-C8:0)  (cytosol)
   Genes: G_PA14_12870 [HXW90_27505]

79. Glucosamine-1-phosphate N-acetyltransferase, EC 2.3.1.157, 2.3.1.4, 2.7.7.23
   Acetyl-CoA + D-Glucosamine 1-phosphate → H+ + CoA + N-Acetyl-D-glucosamine 1-phosphate  (cytosol)
   Genes: G_PA14_73220 [HXW90_31290]

80. UDP-N-acetylglucosamine diphosphorylase, EC 2.7.7.23, 2.3.1.157
   H+ + N-Acetyl-D-glucosamine 1-phosphate + UTP → Diphosphate + UDP-N-acetyl-D-glucosamine  (cytosol)
   Genes: G_PA14_73220 [HXW90_31290]

81. UDP-N-acetylglucosamine 1-carboxyvinyltransferase, EC 2.5.1.7
   Phosphoenolpyruvate + UDP-N-acetyl-D-glucosamine → Phosphate + UDP-N-acetyl-3-O-(1-carboxyvinyl)-D-glucosamine  (cytosol)
   Genes: G_PA14_57810 [HXW90_05105]

82. UDP-N-acetylenolpyruvoylglucosamine reductase, EC 1.3.1.98
   H+ + NADPH + UDP-N-acetyl-3-O-(1-carboxyvinyl)-D-glucosamine → NADP+ + UDP-N-acetylmuramate  (cytosol)
   Genes: G_PA14_25550 [HXW90_18615]

83. UDP-N-acetylmuramoyl-L-alanine synthetase, EC 6.3.2.8
   ATP + L-Alanine + UDP-N-acetylmuramate → ADP + Phosphate + H+ + UDP-N-acetylmuramoyl-L-alanine  (cytosol)
   Genes: G_PA14_57330 [HXW90_05340]

84. UDP-N-acetylmuramoyl-L-alanyl-D-glutamate synthetase, EC 6.3.2.9
   ATP + D-Glutamate + UDP-N-acetylmuramoyl-L-alanine → ADP + Phosphate + H+ + UDP-N-acetylmuramoyl-L-alanyl-D-glutamate  (cytosol)
   Genes: G_PA14_57370 [HXW90_05325]

85. UDP-N-acetylmuramoyl-L-alanyl-D-glutamyl-meso-2,6-diaminopimelate synthetase, EC 6.3.2.13
   ATP + Meso-2,6-Diaminoheptanedioate + UDP-N-acetylmuramoyl-L-alanyl-D-glutamate → ADP + Phosphate + H+ + UDP-N-acetylmuramoyl-L-alanyl-D-gamma-glutamyl-meso-2,6-diaminopimelate  (cytosol)
   Genes: G_PA14_57410 [HXW90_05310]

86. UDP-N-acetylglucosamine 2-epimerase, EC 5.1.3.14
   UDP-N-acetyl-D-glucosamine ⇌ UDP-N-acetyl-D-mannosamine  (cytosol)
   Genes: G_PA14_23370 [HXW90_09060]

87. UDP-N-acetylglucosamine:undecaprenylphosphate N-acetylglucosamine -1-phosphate transferase, EC 2.4.1.-
   UDP-N-acetyl-D-glucosamine + Undecaprenyl phosphate → UMP + Undecaprenyl diphospho N-acetyl-glucosamine  (cytosol)
   Genes: G_PA14_23460 [HXW90_09015]

88. UTP-glucose-1-phosphate uridylyltransferase (irreversible), EC 2.7.7.64, 2.7.7.9
   H+ + D-Glucose 1-phosphate + UTP → UDPglucose + Diphosphate  (cytosol)
   Genes: G_PA14_38350 [HXW90_15915]

89. UDPglucose 6-dehydrogenase, EC 1.1.1.22
   H2O + UDPglucose + 2 NAD+ → 3 H+ + 2 NADH + UDPglucuronate  (cytosol)
   Genes: G_PA14_18300 [HXW90_15640]

90. Glutamine-fructose-6-phosphate transaminase, EC 2.6.1.16
   L-Glutamine + D-Fructose 6-phosphate → L-Glutamate + D-Glucosamine 6-phosphate  (cytosol)
   Genes: G_PA14_73170 [HXW90_31280]

91. Phosphoglucosamine mutase, EC 5.4.2.10
   D-Glucosamine 1-phosphate ⇌ D-Glucosamine 6-phosphate  (cytosol)
   Genes: G_PA14_62840 [HXW90_26830]

92. Glutamate racemase, EC 5.1.1.3
   D-Glutamate ⇌ L-Glutamate  (cytosol)
   Genes: G_PA14_61660 [HXW90_03825]

93. Mannose-1-phosphate guanylyltransferase (GDP), EC 2.7.7.22, 2.7.7.13, 5.3.1.8
   H+ + GDP + D-Mannose 1-phosphate → Phosphate + GDP-D-mannose  (cytosol)
   Genes: G_PA14_18380 [HXW90_05490]

94. Myo-inositol 1-phosphatase, EC 3.1.3.25
   H2O + 1D-myo-Inositol 1-phosphate → Phosphate + Myo-Inositol  (cytosol)
   Genes: G_PA14_14680 [HXW90_25910]

95. Undecaprenyl-diphosphatase, EC 3.6.1.27
   H2O + Undecaprenyl diphosphate → Phosphate + H+ + Undecaprenyl phosphate  (cytosol)
   Genes: G_PA14_39190 [HXW90_13905]

96. Glucose-1-phosphate thymidylyltransferase, EC 2.7.7.24
   H+ + D-Glucose 1-phosphate + DTTP → Diphosphate + DTDPglucose  (cytosol)
   Genes: G_PA14_68200 [HXW90_23240]

97. DTDPglucose 4,6-dehydratase, EC 4.2.1.46
   DTDPglucose → H2O + DTDP-4-dehydro-6-deoxy-D-glucose  (cytosol)
   Genes: G_PA14_68170 [HXW90_23250]

98. DTDP-4-dehydrorhamnose 3,5-epimerase, EC 5.1.3.13
   DTDP-4-dehydro-6-deoxy-D-glucose → DTDP-4-dehydro-6-deoxy-L-mannose  (cytosol)
   Genes: G_PA14_68210 [HXW90_23235]

99. DTDP-4-dehydrorhamnose reductase, EC 1.1.1.133
   H+ + NADPH + DTDP-4-dehydro-6-deoxy-L-mannose → NADP+ + DTDP-L-rhamnose  (cytosol)
   Genes: G_PA14_68190 [HXW90_23245] or G_PA14_11250 [HXW90_28115]